Butanoate metabolism in an organism or community that the file does not name
Subsystem of TBE6-bin-01 (celawson87/reverseEcology), a genome-scale metabolic model of an organism or community that the file does not name. It holds 3 reactions and 3 genes.
The model file names no subsystems; reactions are grouped by the subsystem or pathway that their identifiers have in BiGG, VMH, KEGG or MetaCyc, so a group may be only a fragment of its pathway.

reaction | equation | compartment | EC | gene rule | PMID
R Butane 2 3 diol NAD oxidoreductase | NAD + BDOH <=> NADH + H+ + ACTN | cytosol | 1.1.1.4 | TBE6-bin-01_CDS_2389 | -
Acetoin racemase | ACTN <=> (S)-Acetoin | cytosol | 5.1.2.4 | TBE6-bin-01_CDS_2441 | -
Acetoacetate:CoA ligase (AMP-forming) | ATP + CoA + Acetoacetate => PPi + AMP + H+ + Acetoacetyl-CoA | cytosol | 6.2.1.16 | TBE6-bin-01_CDS_1426 | -

Genes: TBE6-bin-01_CDS_2389, TBE6-bin-01_CDS_2441, TBE6-bin-01_CDS_1426